Purine synthesis in Staphylococcus aureus M1037
Subsystem of AGORA2 Staphylococcus aureus M1037, a genome-scale metabolic model of Staphylococcus aureus M1037, version 2.01. It holds 11 reactions and 12 genes.

reaction | equation | compartment | EC | gene rule | PMID
adenylsuccinate lyase | N6-(1,2-Dicarboxyethyl)-AMP <=> AMP + Fumarate | cytosol | 4.3.2.2 | U5A_RS13415 | -
adenylosuccinate lyase | (S)-2-[5-Amino-1-(5-phospho-D-ribosyl)imidazole-4-carboxamido]succinate <=> 5-Amino-1-(5-Phospho-D-ribosyl)imidazole-4-carboxamide + Fumarate | cytosol | 4.3.2.2 | U5A_RS13415 | -
Phosphoribosylaminoimidazolecarboxamide Formyltransferase | 10-Formyltetrahydrofolate + 5-Amino-1-(5-Phospho-D-ribosyl)imidazole-4-carboxamide <=> 5-Formamido-1-(5-phospho-D-ribosyl)imidazole-4-carboxamide + 5,6,7,8-Tetrahydrofolate | cytosol | 2.1.2.3 | 1158712.3.940_12.peg | -
IMP Cyclohydrolase | H2O + IMP <=> 5-Formamido-1-(5-phospho-D-ribosyl)imidazole-4-carboxamide | cytosol | 2.1.2.3, 3.5.4.10 | 1158712.3.940_12.peg | -
Glutamine Phosphoribosyldiphosphate Amidotransferase | L-glutamine + H2O + 5-Phospho-alpha-D-ribose 1-diphosphate => L-glutamate + Diphosphate + 5-Phospho-beta-D-ribosylamine | cytosol | 2.4.2.14 | 1158712.3.937.peg | -
phosphoribosylglycinamide synthetase | ATP + Glycine + 5-Phospho-beta-D-ribosylamine => ADP + N1-(5-Phospho-D-ribosyl)glycinamide + H+ + phosphate | cytosol | 6.3.4.13 | 1158712.3.941.peg | -
phosphoribosylglycinamide formyltransferase, irreversible | 10-Formyltetrahydrofolate + N1-(5-Phospho-D-ribosyl)glycinamide => N2-Formyl-N1-(5-phospho-D-ribosyl)glycinamide + H+ + 5,6,7,8-Tetrahydrofolate | cytosol | 2.1.2.2 | 1158712.3.939_3.peg | -
Phosphoribosylformylglycinamidine Synthase | ATP + N2-Formyl-N1-(5-phospho-D-ribosyl)glycinamide + L-glutamine + H2O => ADP + 2-(Formamido)-N1-(5-phospho-D-ribosyl)acetamidine + L-glutamate + H+ + phosphate | cytosol | 6.3.5.3 | 1158712.3.934_7.peg or 1158712.3.935_6.peg or 1158712.3.936_5.peg | -
phosphoribosylaminoimidazole synthase | ATP + 2-(Formamido)-N1-(5-phospho-D-ribosyl)acetamidine => ADP + 5-amino-1-(5-phospho-D-ribosyl)imidazole + 2 H+ + phosphate | cytosol | 6.3.3.1 | 1158712.3.938_8.peg | -
Phosphoribosylaminoimidazole carboxylase | 5-amino-1-(5-phospho-D-ribosyl)imidazole + ATP + Bicarbonate => 5-amino-1-(5-phospho-D-ribosyl)imidazole-4-carboxylate + ADP + H+ + phosphate | cytosol | 4.1.1.21 | 1158712.3.931_22.peg or 1158712.3.932_15.peg | -
phosphoribosylaminoimidazolesuccinocarboxamide synthase | 5-amino-1-(5-phospho-D-ribosyl)imidazole-4-carboxylate + L-aspartate + ATP => (S)-2-[5-Amino-1-(5-phospho-D-ribosyl)imidazole-4-carboxamido]succinate + ADP + H+ + phosphate | cytosol | 6.3.2.6 | 1158712.3.933_10.peg | -

Genes: U5A_RS13415, 1158712.3.940_12.peg, 1158712.3.931_22.peg, 1158712.3.932_15.peg, 1158712.3.939_3.peg, 1158712.3.937.peg, 1158712.3.941.peg, 1158712.3.938_8.peg, 1158712.3.933_10.peg, 1158712.3.934_7.peg, 1158712.3.935_6.peg, 1158712.3.936_5.peg